Escherichia coli str. K-12 substr. MG1655 (brsynth/rpExtractSink): metacyc:ubiquinol-8 biosynthesis (prokaryotic)
Organism: Escherichia coli K-12
5 reactions and 5 genes.
The model file names no subsystems; reactions are grouped by the subsystem or pathway that their identifiers have in BiGG, VMH, KEGG or MetaCyc, so a group may be only a fragment of its pathway.

1. R7E6B8E55, EC 2.1.1.201
   S-adenosyl-L-methionine + 2-methoxy-6-all-trans-octaprenyl-1,4-benzoquinol -> H(+) + 6-methoxy-3-methyl-2-all-trans-octaprenyl-1,4-benzoquinol + S-adenosyl-L-homocysteine  (cytoplasm)
   Genes: UBIE_ECOLI
   Rhea 27774, 27775; MetaNetX MNXR115030

2. R968CB9B7, EC 2.5.1.39
   4-hydroxybenzoate + all-trans-octaprenyl diphosphate -> diphosphate + 4-hydroxy-3-all-trans-octaprenylbenzoate  (cytoplasm)
   Genes: UBIA_ECOLI
   Rhea 27782, 27783; KEGG R05615; MetaNetX MNXR100566

3. RF52D4DB4, EC 4.1.1.98
   H(+) + 4-hydroxy-3-all-trans-octaprenylbenzoate -> CO2 + 2-all-trans-octaprenylphenol  (cytoplasm)
   Genes: UBID_ECOLI or UBIX_ECOLI
   Rhea 27778, 27779; KEGG R04986; MetaNetX MNXR102201

4. RAC255D49, EC 2.1.1.64
   S-adenosyl-L-methionine + 3-demethylubiquinol-8 -> H(+) + S-adenosyl-L-homocysteine + ubiquinol-8  (cytoplasm)
   Genes: UBIG_ECOLI
   Rhea 28679, 28680; MetaNetX MNXR97527

5. RB74F62B6, EC 2.1.1.222
   S-adenosyl-L-methionine + 3-(all-trans-octaprenyl)benzene-1,2-diol -> H(+) + 2-methoxy-6-(all-trans-octaprenyl)phenol + S-adenosyl-L-homocysteine  (cytoplasm)
   Genes: UBIG_ECOLI
   Rhea 27770, 27771; KEGG R04988; MetaNetX MNXR102170

Genes: UBIE_ECOLI, UBIA_ECOLI, UBIG_ECOLI, UBID_ECOLI, UBIX_ECOLI